Selenocompound metabolism in Francisella tularensis subsp. tularensis
Subsystem of 119856.8 (emmamglass/Bacterial_Pathogens_GENRE_Database), a genome-scale metabolic model of Francisella tularensis subsp. tularensis. It holds 6 reactions and 19 genes.
The model file names no subsystems; reactions are grouped by the subsystem or pathway that their identifiers have in BiGG, VMH, KEGG or MetaCyc, so a group may be only a fragment of its pathway.
Identifiers like brk:CWS35_01960 are KEGG genes, often of other species, which seem to stand in for this genome's matching genes.

1. ATP:selenate adenylyltransferase (rxn23129_c), EC 2.7.7.4
   Selenate + ATP <=> PPi + Adenylylselenate  (cytosol)
   Genes: brk:CWS35_01960 or gbm:Gbem_1629 or ftd:AS84_1600 or bja:bll1475 or hna:Hneap_1498 or fty:CH70_1080 or pmob:HG718_01310 or arn:CGK93_17580

2. CHLREDRAFT_179884 aminotransferase-like protein [SP:A8JGE3_CHLRE] (rxn34306_c), EC 4.4.1.16
   Selenocysteine + AH2 <=> L-Alanine + Selenide + A  (cytosol)
   Genes: rhj:HZY79_11435 or rvi:RVIR1_05940 or alv:Alvin_1507 or ftd:AS84_1791

3. Hydrogen selenide:NADP+ oxidoreductase (rxn32752_c), EC 1.8.1.-, 1.8.1.9
   Selenite + 3 NADPH + 4 H+ <=> 3 H2O + 3 NADP + Selenide  (cytosol)
   Genes: haly:HYG82_07210 or cthm:CFE_1006 or mkn:MKAN_27165 or gfo:GFO_0376 or ftd:AS84_97

4. methaneselenol:NADP+ oxidoreductase (rxn16213_c), EC 1.8.1.9
   Methylselenic acid + 2 NADPH + 3 H+ <=> Methaneselenol + 2 H2O + 2 NADP  (cytosol)
   Genes: haly:HYG82_07210 or cthm:CFE_1006 or mkn:MKAN_27165 or gfo:GFO_0376 or ftd:AS84_97

5. L-seryl-tRNA(Sec) kinase (rxn11751_c), EC 2.7.1.164
   L-Seryl-tRNA(Sec) + ATP <=> O-Phosphoseryl-tRNA(Sec) + ADP + H+  (cytosol)
   Genes: mmad:MMJJ_13480

6. Selenomethionine:tRNAMet ligase (AMP-forming) (rxn06781_c), EC 6.1.1.10
   ATP + 2 H+ + Selenomethionine + tRNA(Met) <=> Selenomethionyl-tRNA(Met) + PPi + AMP  (cytosol)
   Genes: fty:CH70_1607